AGORA 1.03 Edwardsiella tarda ATCC 23685: Sulfur metabolism
Organism: Edwardsiella tarda ATCC 23685
9 reactions and 15 genes.

- 2-Demethylmenaquinol 8 [cytosol] + Dimethyl sulfoxide [extracellular space] => 2-Demethylmenaquinone 8 [cytosol] + Dimethyl sulfide [extracellular space] + Water [extracellular space]. Dimethyl sulfoxide reductase (2-demethylmenaquinone), encoded by EDWATA_02575 and EDWATA_02574 and EDWATA_02573 and EDWATA_02572.
- Dimethyl sulfoxide [extracellular space] + Menaquinol 8 [cytosol] => Dimethyl sulfide [extracellular space] + Water [extracellular space] + Menaquinone 8 [cytosol]. Dimethyl sulfoxide reductase (Menaquinol), encoded by EDWATA_02575 and EDWATA_02574 and EDWATA_02573 and EDWATA_02572.
- hydrogen cyanide + thiosulfate(2-) <=> proton + Sulfite + thiocyanate in the cytosol. Thiosulfate Sulfurtransferase, encoded by 500638.3.peg.3140.
- 5 proton + 3 Nicotinamide adenine dinucleotide phosphate - reduced + Sulfite => 3 Water + Hydrogen sulfide + 3 Nicotinamide adenine dinucleotide phosphate in the cytosol. sulfite reductase (NADPH2), encoded by EDWATA_02021 and EDWATA_02022 and EDWATA_02023.
- proton + Nicotinamide adenine dinucleotide phosphate - reduced + Oxidized thioredoxin <=> Nicotinamide adenine dinucleotide phosphate + Reduced thioredoxin in the cytosol. Thioredoxin reductase (EC 1.8.1.9), encoded by 500638.3.peg.1265.
- 2-Demethylmenaquinol 8 [cytosol] + Tetrathionate [extracellular space] => 2-Demethylmenaquinone 8 [cytosol] + 2 proton [cytosol] + 2 thiosulfate(2-) [extracellular space]. Tetrathionate reductase (2-demethylmenaquinone), encoded by EDWATA_02131 and EDWATA_02133 and EDWATA_02129 and EDWATA_02128.
- 2-Demethylmenaquinol 8 [cytosol] + thiosulfate(2-) [extracellular space] => 2-Demethylmenaquinone 8 [cytosol] + Hydrogen sulfide [extracellular space] + Sulfite [extracellular space]. Thiosulfate reductase (2-demethylmenaquinone), encoded by EDWATA_01921 and EDWATA_01922 and EDWATA_01921.
- Menaquinol 8 [cytosol] + thiosulfate(2-) [extracellular space] => Hydrogen sulfide [extracellular space] + Menaquinone 8 [cytosol] + Sulfite [extracellular space]. Thiosulfate reductase (Menaquinol), encoded by EDWATA_01921 and EDWATA_01922 and EDWATA_01921.
- Menaquinol 8 [cytosol] + Tetrathionate [extracellular space] => 2 proton [cytosol] + Menaquinone 8 [cytosol] + 2 thiosulfate(2-) [extracellular space]. Tetrathionate reductase (Menaquinol), encoded by EDWATA_02131 and EDWATA_02133 and EDWATA_02129 and EDWATA_02128.